Arabidopsis_thaliana_SEED_model (jordandowell/MetabolicConstraintCobra): Citrate cycle (TCA cycle)
Organism: Arabidopsis thaliana
16 reactions and 28 genes.
The model file names no subsystems; reactions are grouped by the subsystem or pathway that their identifiers have in BiGG, VMH, KEGG or MetaCyc, so a group may be only a fragment of its pathway.

reaction | equation | compartment | EC | gene rule | PMID
rxn00248_c0: (S)-malate:NAD+ oxidoreductase | NAD + L-Malate <-> NADH + Oxaloacetate + H+ | cytosol_0 | 1.1.1.299, 1.1.1.37 | PMDH2 or mMDH2 or MDH or c-NAD-MDH1 or c-NAD-MDH3 or c-NAD-MDH2 or PMDH1 or mMDH1 | -
rxn00257_c0: acetyl CoA oxaloacetate C acetyltransferase pro S carboxymethyl forming ADP phosphorylating | ATP + CoA + Citrate <-> ADP + Phosphate + Acetyl-CoA + Oxaloacetate | cytosol_0 | 2.3.3.8 | (ACLA-2 or ACLA-1 or ACLA-3) or (ACLB-2 or ACLB-1) | -
rxn00248_d0: (S)-malate:NAD+ oxidoreductase | NAD + L-Malate <-> NADH + Oxaloacetate + H+ | stroma_0 | 1.1.1.299, 1.1.1.37 | PMDH2 or mMDH2 or MDH or c-NAD-MDH1 or c-NAD-MDH3 or c-NAD-MDH2 or PMDH1 or mMDH1 | -
rxn00248_m0: (S)-malate:NAD+ oxidoreductase | NAD + L-Malate <-> NADH + Oxaloacetate + H+ | mitochondria_0 | 1.1.1.299, 1.1.1.37 | PMDH2 or mMDH2 or MDH or c-NAD-MDH1 or c-NAD-MDH3 or c-NAD-MDH2 or PMDH1 or mMDH1 | -
rxn19316_m0: citrate condensing enzyme m0 | H2O + Acetyl-CoA + Oxaloacetate -> CoA + H+ + Citrate | mitochondria_0 | 2.3.3.1, 2.3.3.16, 2.3.3.3 | CSY5 or CSY3 or CSY2 or CSY1 or ATCS | -
rxn00974_m0: citrate hydro lyase cis aconitate forming m0 | Citrate <-> H2O + cis-Aconitate | mitochondria_0 | 4.2.1.3, 4.2.1.4 | ACO2 or ACO1 or ACO3 | -
rxn15280_m0: isocitrate hydro lyase cis aconitate forming m0 | D-threo-Isocitric acid <-> H2O + cis-Aconitate | mitochondria_0 | 4.2.1.3 | ACO2 or ACO1 or ACO3 | -
rxn00248_x0: (S)-malate:NAD+ oxidoreductase | NAD + L-Malate <-> NADH + Oxaloacetate + H+ | peroxisome_0 | 1.1.1.299, 1.1.1.37 | PMDH2 or mMDH2 or MDH or c-NAD-MDH1 or c-NAD-MDH3 or c-NAD-MDH2 or PMDH1 or mMDH1 | -
rxn19316_x0: citrate condensing enzyme x0 | H2O + Acetyl-CoA + Oxaloacetate -> CoA + H+ + Citrate | peroxisome_0 | 2.3.3.1, 2.3.3.16, 2.3.3.3 | CSY5 or CSY3 or CSY2 or CSY1 or ATCS | -
rxn00285_m0: Succinate:CoA ligase (ADP-forming) | ATP + CoA + Succinate <-> ADP + Phosphate + Succinyl-CoA | mitochondria_0 | 6.2.1.5 | (AT5G08300 or AT5G23250) or AT2G20420 | -
rxn00799_m0: S malate hydro lyase fumarate forming m0 | L-Malate <-> H2O + Fumarate | mitochondria_0 | 4.2.1.2 | FUM1 or FUM2 | -
rxn00974_c0: citrate hydro lyase cis aconitate forming | Citrate <-> H2O + cis-Aconitate | cytosol_0 | 4.2.1.3, 4.2.1.4 | ACO2 or ACO1 or ACO3 | -
rxn15280_c0: isocitrate hydro lyase cis aconitate forming | D-threo-Isocitric acid <-> H2O + cis-Aconitate | cytosol_0 | 4.2.1.3 | ACO2 or ACO1 or ACO3 | -
rxn00974_d0: citrate hydro lyase cis aconitate forming d0 | Citrate <-> H2O + cis-Aconitate | stroma_0 | 4.2.1.3, 4.2.1.4 | ACO2 or ACO1 or ACO3 | -
rxn15280_d0: isocitrate hydro lyase cis aconitate forming d0 | D-threo-Isocitric acid <-> H2O + cis-Aconitate | stroma_0 | 4.2.1.3 | ACO2 or ACO1 or ACO3 | -
rxn15056_m0: Isocitrate NAD plus oxidoreductase decarboxylating m0 | NAD + D-threo-Isocitric acid -> NADH + CO2 + 2-Oxoglutarate | mitochondria_0 | 1.1.1.286, 1.1.1.41 | IDH-VI or IDH-V | -

Genes: PMDH2, mMDH2, MDH, c-NAD-MDH1, c-NAD-MDH3, c-NAD-MDH2, PMDH1, mMDH1, ACLA-2, ACLA-1, ACLA-3, ACLB-2, ACLB-1, AT5G08300, AT5G23250, AT2G20420, FUM1, FUM2, ACO2, ACO1, ACO3, IDH-VI, IDH-V, CSY5, CSY3, CSY2, CSY1, ATCS